Fatty Acid Metabolism in an organism or community that the file does not name
Subsystem of SRR9220076.asm1 (Gibbons-Lab/2021_microbiome_course_data), a genome-scale metabolic model of an organism or community that the file does not name. It holds 141 reactions and 19 genes.
The model file names no subsystems; reactions are grouped by the subsystem or pathway that their identifiers have in BiGG, VMH, KEGG or MetaCyc, so a group may be only a fragment of its pathway.

- 3-Hydroxypentoyl-CoA + NADP+ -> 3 Oxopentanoyl CoA + H+ + NADPH in the cytosol. 3R 3 Hydroxypentanoyl CoA reductase, encoded by k141_193_1.
- 3 Oxopentanoyl CoA + CoA -> Acetyl-CoA + Propanoyl-CoA in the cytosol. 3 Oxopentanoyl CoA thiolase, encoded by k141_193_2.
- Acetyl-CoA + 8 H+ + 3 Malonyl CoA + 6 NADPH -> 3 CO2 + 4 CoA + 2 H2O + 6 NADP+ + Octanoate (n-C8:0) in the cytosol. Fatty acid synthase  n C80   lumped reaction (EC 2.3.1.85), encoded by k141_275_4 and k141_27_9. MetaNetX MNXR99416.
- 3 H+ + Malonyl CoA + 2 NADPH + Octanoate (n-C8:0) -> CO2 + CoA + Decanoate (n-C10:0) + H2O + 2 NADP+ in the cytosol. Fatty acid synthase  n C100 (EC 2.3.1.85), encoded by k141_275_4 and k141_27_9. MetaNetX MNXR99382.
- Decanoate (n-C10:0) + 3 H+ + Malonyl CoA + 2 NADPH -> CO2 + CoA + Dodecanoate (n-C12:0) + H2O + 2 NADP+ in the cytosol. Fatty acid synthase  n C120 (EC 2.3.1.85), encoded by k141_275_4 and k141_27_9. MetaNetX MNXR99386.
- Dodecanoate (n-C12:0) + 3 H+ + Malonyl CoA + 2 NADPH -> CO2 + CoA + H2O + 2 NADP+ + Tetradecanoate (n-C14:0) in the cytosol. Fatty acid synthase  n C140 (EC 2.3.1.85), encoded by k141_268_103 or (k141_275_4 and k141_27_9). MetaNetX MNXR99390.
- ATP + 7 CoA + 6 FAD + 6 H2O + 6 NAD+ + Tetradecanoate (n-C14:0) -> 7 Acetyl-CoA + AMP + 6 FADH2 + 6 H+ + 6 NADH + Diphosphate in the cytosol. Fatty acid oxidation (tetradecanoate), encoded by k141_215_3 and k141_215_5 and k141_33_36. MetaNetX MNXR99245.
- 3 H+ + Malonyl CoA + 2 NADPH + Tetradecanoate (n-C14:0) -> CO2 + CoA + H2O + Hexadecanoate (n-C16:0) + 2 NADP+ in the cytosol. Fatty acid synthase  n C160 (EC 2.3.1.85), encoded by k141_275_4 and k141_27_9. MetaNetX MNXR99396.
- ATP + 8 CoA + 7 FAD + 7 H2O + Hexadecanoate (n-C16:0) + 7 NAD+ -> 8 Acetyl-CoA + AMP + 7 FADH2 + 7 H+ + 7 NADH + Diphosphate in the cytosol. Fatty acid oxidation (n-C16:0), encoded by k141_215_3 and k141_215_5 and k141_33_36. MetaNetX MNXR99257.
- 3 H+ + Hexadecanoate (n-C16:0) + Malonyl CoA + 2 NADPH -> CO2 + CoA + H2O + 2 NADP+ + Octadecanoate (n-C18:0) in the cytosol. Fatty acid synthase  n C180 (EC 2.3.1.85), encoded by k141_275_4 and k141_27_9. MetaNetX MNXR99402.
- ATP + 9 CoA + 8 FAD + 8 H2O + 8 NAD+ + Octadecanoate (n-C18:0) -> 9 Acetyl-CoA + AMP + 8 FADH2 + 8 H+ + 8 NADH + Diphosphate in the cytosol. Fatty acid oxidation (octadecanoate), encoded by k141_215_3 and k141_215_5 and k141_33_36. MetaNetX MNXR99259.
- 4 H+ + Hexadecanoate (n-C16:0) + Malonyl CoA + 3 NADPH + O2 -> CO2 + CoA + 3 H2O + 3 NADP+ + Octadecenoate (n-C18:1) in the cytosol. Fatty acid synthase  n C181, encoded by k141_275_4 and k141_27_9. MetaNetX MNXR99406.
- ATP + 9 CoA + 7 FAD + 8 H2O + 8 NAD+ + Octadecenoate (n-C18:1) -> 9 Acetyl-CoA + AMP + 7 FADH2 + 8 H+ + 8 NADH + Diphosphate in the cytosol. FAO10, encoded by k141_215_3 and k141_215_5 and k141_33_36. MetaNetX MNXR99246.
- 4 H+ + Malonyl CoA + 3 NADPH + O2 + Tetradecanoate (n-C14:0) -> CO2 + CoA + 3 H2O + Hexadecenoate (n-C16:1) + 3 NADP+ in the cytosol. Fatty acid synthase  n C161, encoded by k141_275_4 and k141_27_9. MetaNetX MNXR99400.
- ATP + 8 CoA + 6 FAD + 7 H2O + Hexadecenoate (n-C16:1) + 7 NAD+ -> 8 Acetyl-CoA + AMP + 6 FADH2 + 7 H+ + 7 NADH + Diphosphate in the cytosol. FAO11, encoded by k141_215_3 and k141_215_5 and k141_33_36. MetaNetX MNXR99247.
- ATP + CoA + Dodecanoate (n-C12:0) -> AMP + Dodecanoyl-CoA (n-C12:0CoA) + Diphosphate in the cytosol. Long-Chain-Fatty-Acid Coenzyme A Ligase, encoded by k141_151_25 or k141_152_9 or k141_275_7 or k141_33_20.
- FAD + Octadecenoyl-CoA (n-C18:1CoA) <-> FADH2 + Trans cis octadeca 2 9 dienoyl CoA in the cytosol. Acyl CoA dehydrogenase  acyl CoA dehydrogenase  oleicyl CoA   C181d9, encoded by k141_147_52.
- S 3 hydroxy 9Z octadecenyl CoA <-> H2O + Trans cis octadeca 2 9 dienoyl CoA in the cytosol. 3 hydroxyacyl CoA dehydratase  3 hydroxy  9Z  octadecenyl CoA, encoded by k141_193_1 or k141_7_102.
- 3 hydroxy 11Z octadecenyl CoA <-> H2O + Trans cis octadeca 2 11 dienoyl CoA in the cytosol. 3 hydroxyacyl CoA dehydratase  3 hydroxy  11Z  octadecenyl CoA, encoded by k141_193_1 or k141_7_102.
- FAD + Vaccenyl coenzyme A <-> FADH2 + Trans cis octadeca 2 11 dienoyl CoA in the cytosol. Acyl CoA dehydrogenase  vaccenyl CoA, encoded by k141_147_52.
- S 3 hydroxy 9Z hexadecenyl CoA <-> H2O + (E)-hexadec-2-enoyl-CoA in the cytosol. 3 hydroxyacyl CoA dehydratase  3 hydroxy  9Z  hexadecenyl CoA, encoded by k141_193_1 or k141_7_102.
- FAD + Hexadecenoyl-CoA (n-C16:1CoA) <-> FADH2 + (E)-hexadec-2-enoyl-CoA in the cytosol. Acyl CoA dehydrogenase  cis hexadec 9 enoyl CoA, encoded by k141_147_52.
- S 3 hydroxy 7Z tetradecenyl CoA <-> H2O + Trans cis tetradeca 2 7 dienoyl CoA in the cytosol. 3 hydroxyacyl CoA dehydratase  3 hydroxy  7Z  tetradecenyl CoA, encoded by k141_193_1 or k141_7_102.
- FAD + Tetradecenoyl-CoA (n-C14:1CoA) <-> FADH2 + Trans cis tetradeca 2 7 dienoyl CoA in the cytosol. Acyl CoA dehydrogenase  cis tetradec 7 enoyl CoA, encoded by k141_147_52.
- S 3 hydroxy 5Z dodedecenyl CoA <-> Trans cis dodedeca 2 5 dienoyl CoA + H2O in the cytosol. 3 hydroxyacyl CoA dehydratase  3 hydroxy  5Z  dodedecenyl CoA, encoded by k141_193_1 or k141_7_102.
- Cis dodedec 5 enoyl CoA + FAD + H+ <-> Trans cis dodedeca 2 5 dienoyl CoA + FADH2 in the cytosol. Acyl CoA dehydrogenase  cis dodedec 5 enoyl CoA  C121d5, encoded by k141_147_52.
- S 3 hydroxy 7Z hexadecenyl CoA <-> H2O + Trans cis hexadeca 2 7 dienoyl CoA in the cytosol. 3 hydroxyacyl CoA dehydratase  3 hydroxy  7Z  hexadecenyl CoA, encoded by k141_193_1 or k141_7_102.
- FAD + Cis hexadec 7 enoyl CoA <-> FADH2 + Trans cis hexadeca 2 7 dienoyl CoA in the cytosol. Acyl CoA dehydrogenase  cis hexadec 7 enoyl CoA, encoded by k141_147_52.
- 3-hydroxy-(5Z)-dodecenoyl-CoA <-> H2O + Trans cis tetradeca 2 5 dienoyl CoA in the cytosol. 3 hydroxyacyl CoA dehydratase  3 hydroxy  5Z  tetradecenyl CoA, encoded by k141_193_1 or k141_7_102.
- FAD + Cis tetradec 5 enoyl CoATetradecenoyl CoA n C141d5CoA <-> FADH2 + Trans cis tetradeca 2 5 dienoyl CoA in the cytosol. Acyl CoA dehydrogenase  cis tetradec 5 enoyl CoA, encoded by k141_147_52.
- S 3 hydroxy 6Z octadecenyl CoA <-> H2O + Trans cis octadeca 2 6 dienoyl CoA in the cytosol. 3 hydroxyacyl CoA dehydratase  3 hydroxy  6Z  octadecenyl CoA, encoded by k141_193_1 or k141_7_102.
- FAD + Petroselenic coenzyme A + 2 H+ <-> FADH2 + Trans cis octadeca 2 6 dienoyl CoA in the cytosol. Acyl CoA dehydrogenase  petroselenyl CoA, encoded by k141_147_52.
- S 3 hydroxy 4Z hexadecenyl CoA <-> H2O + Trans cis hexadeca 2 4 dienoyl CoA in the cytosol. 3 hydroxyacyl CoA dehydratase  3 hydroxy  4Z  hexadecenyl CoA, encoded by k141_193_1 or k141_7_102.
- FAD + Cis hexadec 4 enoyl CoA + H+ <-> FADH2 + Trans cis hexadeca 2 4 dienoyl CoA in the cytosol. Acyl CoA dehydrogenase  cis hexadec 4 enoyl CoA, encoded by k141_147_52.
- S 3 hydroxy 9Z 12Z octadecedienyl CoA <-> H2O + Trans cis cis octadeca 2 9 12 trienoyl CoA in the cytosol. 3 hydroxyacyl CoA dehydratase  3 hydroxy  9Z 12Z  octadec dienyl CoA, encoded by k141_193_1 or k141_7_102.
- FAD + Linoleic coenzyme A <-> FADH2 + Trans cis cis octadeca 2 9 12 trienoyl CoA + 2 H+ in the cytosol. Acyl CoA dehydrogenase  linoleic coenzyme A, encoded by k141_147_52.
- 3-hydroxy-(7Z,10Z)-hexadecadienoyl-CoA <-> H2O + Trans cis cis hexadeca 2 7 10 trienoyl CoA in the cytosol. 3 hydroxyacyl CoA dehydratase  3 hydroxy  7Z 10Z  hexadec dienyl CoA, encoded by k141_193_1 or k141_7_102.
- FAD + Cis cis hexadec 7 10 dienoyl CoA <-> FADH2 + Trans cis cis hexadeca 2 7 10 trienoyl CoA in the cytosol. Acyl CoA dehydrogenase  cis cis hexadec 7 10 dienoyl CoA, encoded by k141_147_52.
- S 3 hydroxy 5Z 8Z tetradecedienyl CoA <-> H2O + Trans cis cis tetradec 2 5 8 trienoyl CoA in the cytosol. 3 hydroxyacyl CoA dehydratase  3 hydroxy  5Z 8Z  tetradec dienyl CoA, encoded by k141_193_1 or k141_7_102.
- FAD + Cis cis tetradec 5 8 dienoyl CoA <-> FADH2 + Trans cis cis tetradec 2 5 8 trienoyl CoA in the cytosol. Acyl CoA dehydrogenase  cis cis tetradec 5 8 dienoyl CoA, encoded by k141_147_52.
- S 3 hydroxy 6Z dodedecenyl CoA <-> Trans cis dodedec 2 6 dienoyl CoA + H2O in the cytosol. 3 hydroxyacyl CoA dehydratase  3 hydroxy  6Z  dodedecenyl CoA, encoded by k141_193_1 or k141_7_102.
- 3 Hydroxy 4Z decenoyl CoA <-> 2 trans 4 cis decadienoyl CoA + H2O in the cytosol. 3 hydroxyacyl CoA dehydratase  3 hydroxy  4Z  decenyl CoA, encoded by k141_193_1 or k141_7_102.
- 2 trans 4 cis decadienoyl CoA + H+ + NADPH -> Trans-Dec-2-enoyl-CoA + NADP+ in the cytosol. 2 4 dienoyl CoA reductase, encoded by k141_184_15.
- 4 cis decenoyl CoA + FAD + 2 H+ <-> 2 trans 4 cis decadienoyl CoA + FADH2 in the cytosol. Acyl CoA dehydrogenase  4 cis decenoyl CoA, encoded by k141_147_52.
- ATP + CoA + Tetradecenoate (n-C14:1) -> AMP + Diphosphate + Tetradecenoyl-CoA (n-C14:1CoA) in the cytosol. Fatty acid  CoA ligase  tetradecenoate (EC 6.2.1.3), encoded by k141_151_25 or k141_152_9 or k141_275_7 or k141_33_20. MetaNetX MNXR99148.
- ATP [cytosol] + CoA [cytosol] + H+ [periplasm] + Vaccenic acid [periplasm] -> AMP [cytosol] + H+ [cytosol] + Diphosphate [cytosol] + Vaccenyl coenzyme A [cytosol]. Fatty acid CoA ligase  octadecenoate transport via vectoral Co A coupling, encoded by k141_143_30 or k141_152_9.
- H2O + Vaccenyl coenzyme A -> CoA + H+ + Vaccenic acid in the cytosol. Palmitoyl Coenzyme A Hydrolase, encoded by k141_30_79.
- ATP [cytosol] + CoA [cytosol] + H+ [periplasm] + Petroselaidic acid [periplasm] -> AMP [cytosol] + H+ [cytosol] + Diphosphate [cytosol] + Petroselenic coenzyme A [cytosol]. Fatty acid CoA ligase  petroselenic acid transport via vectoral Co A coupling, encoded by k141_143_30 or k141_152_9.
- ATP [cytosol] + CoA [cytosol] + H+ [periplasm] + Linoleic acid (all cis C18:2) n-6 [periplasm] -> AMP [cytosol] + H+ [cytosol] + Linoleic coenzyme A [cytosol] + Diphosphate [cytosol]. Fatty acid CoA ligase  linoleic acid transport via vectoral Co A coupling, encoded by k141_143_30 or k141_152_9.
- H2O + Linoleic coenzyme A -> CoA + H+ + Linoleic acid (all cis C18:2) n-6 in the cytosol. Linoleoyl-CoA hydrolase (18:2(9Z,12Z)) (EC 3.1.2.2), encoded by k141_30_79. Rhea 40143, 40144; KEGG R08177; MetaNetX MNXR99136.
- ATP + CoA + Hexanoate (n-C6:0) -> AMP + Hexanoyl-CoA (n-C6:0CoA) + Diphosphate in the cytosol. Fatty acid  CoA ligase  hexanoate, encoded by k141_152_9.
- ATP [cytosol] + CoA [cytosol] + H+ [periplasm] + Heptanoate [periplasm] -> AMP [cytosol] + H+ [cytosol] + Heptanoyl-COA [cytosol] + Diphosphate [cytosol]. Fatty acid  CoA ligase  heptanoate transport via vectoral Co A coupling, encoded by k141_143_30 or k141_152_9.
- FAD + Heptanoyl-COA + 2 H+ <-> FADH2 + Hep 2 enoyl CoA in the cytosol. Acyl CoA dehydrogenase  heptanoyl CoA, encoded by k141_147_52.
- H2O + Hep 2 enoyl CoA <-> 3 Hydroxyheptanoyl CoA in the cytosol. 3 hydroxyacyl CoA dehydratase  3 hydroxyheptanoyl CoA, encoded by k141_193_1 or k141_7_102.
- 3 Hydroxyheptanoyl CoA + NAD+ -> 3 oxoheptanoyl CoA + H+ + NADH in the cytosol. 3 hydroxyacyl CoA dehydrogenase   3 oxoheptaryl CoA, encoded by k141_193_1 or k141_89_39.
- 3 oxoheptanoyl CoA + CoA -> Acetyl-CoA + Pentanoyl-CoA in the cytosol. Acetyl CoA C acyltransferase  3 oxoheptaryl CoA, encoded by k141_106_51 or k141_193_2.
- H2O + Pentanoyl-CoA -> CoA + H+ + Pentanoate in the cytosol. Fatty acid CoA thioesterase  pentanoate, encoded by k141_30_79.
- ATP + CoA + Pentanoate -> AMP + Diphosphate + Pentanoyl-CoA in the cytosol. Fatty acid  CoA ligase  pentanoate, encoded by k141_152_9.
- H2O + Heptanoyl-COA -> CoA + H+ + Heptanoate in the cytosol. Fatty acid CoA thioesterase  heptanoate, encoded by k141_30_79.
- ATP + CoA + Heptanoate -> AMP + Heptanoyl-COA + Diphosphate in the cytosol. Acyl-CoA synthetase (7:0), encoded by k141_152_9.
- ATP [cytosol] + CoA [cytosol] + H+ [periplasm] + Nonanoate [periplasm] -> AMP [cytosol] + H+ [cytosol] + Nonanoyl CoA [cytosol] + Diphosphate [cytosol]. Fatty acid  CoA ligase  nonanoic acid transport via vectoral Co A coupling, encoded by k141_143_30 or k141_152_9.
- FAD + Nonanoyl CoA <-> FADH2 + Nona 2 enoyl CoA + 2 H+ in the cytosol. Acyl CoA dehydrogenase  nonanoyl CoA, encoded by k141_147_52.
- H2O + Nona 2 enoyl CoA <-> 3 Hydroxynonanoyl CoA in the cytosol. 3 hydroxyacyl CoA dehydratase  3 hydroxynonanoyl CoA, encoded by k141_193_1 or k141_7_102.
- 3 Hydroxynonanoyl CoA + NAD+ -> 3 Oxononanoyl CoA + H+ + NADH in the cytosol. 3 hydroxyacyl CoA dehydrogenase  3 oxononaryl CoA, encoded by k141_193_1 or k141_89_39.
- 3 Oxononanoyl CoA + CoA -> Acetyl-CoA + Heptanoyl-COA in the cytosol. Acetyl CoA C acyltransferase  3 oxononaryl CoA, encoded by k141_106_51 or k141_193_2.
- H2O + Nonanoyl CoA -> CoA + H+ + Nonanoate in the cytosol. Fatty acid CoA thioesterase  nonanoate, encoded by k141_30_79.
- ATP + CoA + Nonanoate -> AMP + Nonanoyl CoA + Diphosphate in the cytosol. Fatty acid  CoA ligase  nonanoic acid, encoded by k141_152_9.
- ATP [cytosol] + CoA [cytosol] + H+ [periplasm] + 10 Phenyldecanoic acid [periplasm] -> AMP [cytosol] + H+ [cytosol] + Phenyl Decanoyl CoA Phe C100CoA [cytosol] + Diphosphate [cytosol]. Fatty acid  CoA ligase  Phenyl decanoate transport via vectoral Co A coupling, encoded by k141_143_30 or k141_152_9.
- FAD + Phenyl Decanoyl CoA Phe C100CoA + 2 H+ <-> FADH2 + Phenyl deca 2 enoyl CoA in the cytosol. Acyl CoA dehydrogenase  Phenyldecanoyl CoA, encoded by k141_147_52.
- H2O + Phenyl deca 2 enoyl CoA <-> 3 Hydroxyphenyldecanoyl CoA in the cytosol. 3 hydroxyacyl CoA dehydratase  3 hydroxyphenyldecanoyl CoA, encoded by k141_193_1 or k141_7_102.
- 3 Hydroxyphenyldecanoyl CoA + NAD+ -> 3 Oxophenyldecanoyl CoA + H+ + NADH in the cytosol. 3 hydroxyacyl CoA dehydrogenase  3 oxophenydecanoyl CoA, encoded by k141_193_1.
- 3 Oxophenyldecanoyl CoA + CoA -> Acetyl-CoA + Phenyl Octanoyl CoA Phe C80CoA in the cytosol. Acetyl CoA C acyltransferase  3 oxophenyldecanoyl CoA, encoded by k141_193_2.
- FAD + Phenyl Octanoyl CoA Phe C80CoA + 2 H+ <-> FADH2 + Phenyl octa 2 enoyl CoA in the cytosol. Acyl CoA dehydrogenase  Phenyloctanoyl CoA, encoded by k141_147_52.
- H2O + Phenyl octa 2 enoyl CoA <-> 3 Hydroxyphenyloctanoyl CoA in the cytosol. 3 hydroxyacyl CoA dehydratase  3 hydroxyphenyloctanoyl CoA, encoded by k141_193_1 or k141_7_102.
- 3 Hydroxyphenyloctanoyl CoA + NAD+ -> 3 Oxophenyloctanoyl CoA + H+ + NADH in the cytosol. 3 hydroxyacyl CoA dehydrogenase  3 oxophenyoctanoyl CoA, encoded by k141_193_1.
- 3 Oxophenyloctanoyl CoA + CoA -> Acetyl-CoA + Phenyl Hexanoyl CoA Phe C160CoA in the cytosol. Acetyl CoA C acyltransferase  3 oxophenyloctanoyl CoA, encoded by k141_193_2.
- FAD + Phenyl Hexanoyl CoA Phe C160CoA + 2 H+ <-> FADH2 + Phenyl hexa 2 enoyl CoA in the cytosol. Acyl CoA dehydrogenase  Phenylhexanoyl CoA, encoded by k141_147_52.
- H2O + Phenyl hexa 2 enoyl CoA <-> 3 Hydroxyphenylhexanoyl CoA in the cytosol. 3 hydroxyacyl CoA dehydratase  3 hydroxyphenylhexanoyl CoA, encoded by k141_193_1 or k141_7_102.
- 3 Hydroxyphenylhexanoyl CoA + NAD+ -> 3 Oxophenylhexanoyl CoA + H+ + NADH in the cytosol. 3 hydroxyacyl CoA dehydrogenase  3 oxophenyhexanoyl CoA, encoded by k141_193_1.
- 3 Oxophenylhexanoyl CoA + CoA -> Acetyl-CoA + 4 Phenyl butyryl CoA Phe C4CoA in the cytosol. Acetyl CoA C acyltransferase  3 oxophenylhexanoyl CoA, encoded by k141_193_2.
- FAD + 4 Phenyl butyryl CoA Phe C4CoA + 2 H+ <-> FADH2 + 4 Phenyl but 2 enoyl CoA in the cytosol. Acyl CoA dehydrogenase  Phenylbutyryl CoA, encoded by k141_147_52.
- H2O + 4 Phenyl but 2 enoyl CoA <-> 3 Hydroxyphenylbutanoyl CoA in the cytosol. 3 hydroxyacyl CoA dehydratase  3 hydroxyphenylbutyryl CoA, encoded by k141_193_1 or k141_7_102.
- 3 Hydroxyphenylbutanoyl CoA + NAD+ -> 3 Oxophenylbutanoyl CoA + H+ + NADH in the cytosol. 3 hydroxyacyl CoA dehydrogenase  3 oxophenybutyryl CoA, encoded by k141_193_1.
- 3 Oxophenylbutanoyl CoA + CoA -> Acetyl-CoA + Phenylacetyl-CoA in the cytosol. Acetyl CoA C acyltransferase  3 oxophenylbutyryl CoA, encoded by k141_193_2.
- ATP [cytosol] + CoA [cytosol] + H+ [periplasm] + 5 phenylvaleric acid [periplasm] -> AMP [cytosol] + H+ [cytosol] + Diphosphate [cytosol] + Phenyl Pentanoyl CoA Phe C50CoA [cytosol]. Fatty acid  CoA ligase  Phenyl pentanoate transport via vectoral Co A coupling, encoded by k141_143_30 or k141_152_9.
- FAD + Phenyl Pentanoyl CoA Phe C50CoA + 2 H+ <-> FADH2 + Phenyl pent 2 enoyl CoA in the cytosol. Acyl CoA dehydrogenase  Phenylpentanoyl CoA, encoded by k141_147_52.
- H2O + Phenyl pent 2 enoyl CoA <-> 3 Hydroxyphenylpentanoyl CoA in the cytosol. 3 hydroxyacyl CoA dehydratase  3 hydroxyphenylpentanoyl CoA, encoded by k141_193_1 or k141_7_102.
- 3 Hydroxyphenylpentanoyl CoA + NAD+ -> 3 Oxophenylpentanoyl CoA + H+ + NADH in the cytosol. 3 hydroxyacyl CoA dehydrogenase  3 oxophenypentanoyl CoA, encoded by k141_193_1.
- 3 Oxophenylpentanoyl CoA + CoA -> Acetyl-CoA + 3 Phenyl propionyl CoA Phe C30 CoA in the cytosol. Acetyl CoA C acyltransferase  3 oxophenylpentaoyl CoA, encoded by k141_193_2.
- FAD + 3 Phenyl propionyl CoA Phe C30 CoA + 2 H+ <-> Cinnamoyl CoA + FADH2 in the cytosol. Acyl CoA dehydrogenase  Phenylpropionyl CoA, encoded by k141_147_52.
- Cinnamoyl CoA + H2O -> Trans-Cinnamate + CoA + H+ in the cytosol. Cinnamoyl CoA Hydrolase, no gene assigned.
- ATP [cytosol] + CoA [cytosol] + H+ [periplasm] + 6 Phenylhexanoic acid [periplasm] -> AMP [cytosol] + H+ [cytosol] + Phenyl Hexanoyl CoA Phe C160CoA [cytosol] + Diphosphate [cytosol]. Fatty acid  CoA ligase  Phenyl hexanoate transport via vectoral Co A coupling, encoded by k141_143_30 or k141_152_9.
- ATP [cytosol] + CoA [cytosol] + H+ [periplasm] + 7 Phenylheptanoic acid [periplasm] -> AMP [cytosol] + H+ [cytosol] + Phenyl Heptanoyl CoA Phe C70CoA [cytosol] + Diphosphate [cytosol]. Fatty acid  CoA ligase  Phenyl heptanoate transport via vectoral Co A coupling, encoded by k141_143_30 or k141_152_9.
- FAD + Phenyl Heptanoyl CoA Phe C70CoA + 2 H+ <-> FADH2 + Phenyl hepta 2 enoyl CoA in the cytosol. Acyl CoA dehydrogenase  Phenylheptanoyl CoA, encoded by k141_147_52.
- H2O + Phenyl hepta 2 enoyl CoA <-> 3 Hydroxyphenylheptanoyl CoA in the cytosol. 3 hydroxyacyl CoA dehydratase  3 hydroxyphenylheptanoyl CoA, encoded by k141_193_1 or k141_7_102.
- 3 Hydroxyphenylheptanoyl CoA + NAD+ -> 3 Oxophenylheptanoyl CoA + H+ + NADH in the cytosol. 3 hydroxyacyl CoA dehydrogenase  3 oxophenyheptanoyl CoA, encoded by k141_193_1.
- 3 Oxophenylheptanoyl CoA + CoA -> Acetyl-CoA + Phenyl Pentanoyl CoA Phe C50CoA in the cytosol. Acetyl CoA C acyltransferase  3 oxophenylheptanoyl CoA, encoded by k141_193_2.
- ATP [cytosol] + CoA [cytosol] + H+ [periplasm] + 8 Phenyloctanoic acid [periplasm] -> AMP [cytosol] + H+ [cytosol] + Phenyl Octanoyl CoA Phe C80CoA [cytosol] + Diphosphate [cytosol]. Fatty acid  CoA ligase  Phenyl octanoate transport via vectoral Co A coupling, encoded by k141_143_30 or k141_152_9.
- ATP [cytosol] + CoA [cytosol] + H+ [periplasm] + 9 Phenylnonanoic acid [periplasm] -> AMP [cytosol] + H+ [cytosol] + Phenyl nonanoyl CoA Phe C90CoA [cytosol] + Diphosphate [cytosol]. Fatty acid  CoA ligase  Phenyl nonanoate transport via vectoral Co A coupling, encoded by k141_143_30 or k141_152_9.
- FAD + Phenyl nonanoyl CoA Phe C90CoA + 2 H+ <-> FADH2 + Phenyl nona 2 enoyl CoA in the cytosol. Acyl CoA dehydrogenase  Phenylnonanoyl CoA, encoded by k141_147_52.
- H2O + Phenyl nona 2 enoyl CoA <-> 3 Hydroxyphenylnonanoyl CoA in the cytosol. 3 hydroxyacyl CoA dehydratase  3 hydroxyphenylnonanoyl CoA, encoded by k141_193_1 or k141_7_102.
- 3 Hydroxyphenylnonanoyl CoA + NAD+ -> 3 Oxophenylnonanoyl CoA + H+ + NADH in the cytosol. 3 hydroxyacyl CoA dehydrogenase  3 oxophenynonanoyl CoA, encoded by k141_193_1.
- 3 Oxophenylnonanoyl CoA + CoA -> Acetyl-CoA + Phenyl Heptanoyl CoA Phe C70CoA in the cytosol. Acetyl CoA C acyltransferase  3 oxophenylnonanoyl CoA, encoded by k141_193_2.
- 6 acetylthiohexanoic acid [periplasm] + ATP [cytosol] + CoA [cytosol] + H+ [periplasm] -> 6 Acetylthiohexanoyl CoA [cytosol] + AMP [cytosol] + H+ [cytosol] + Diphosphate [cytosol]. Fatty acid  CoA ligase  6 acetylthiohexanoate transport via vectoral Co A coupling, encoded by k141_143_30 or k141_152_9.
- 6 Acetylthiohexanoyl CoA + FAD + 2 H+ <-> 6 acetylthiohex 2 enoyl CoA + FADH2 in the cytosol. Acyl CoA dehydrogenase  6 acetylthiohexanoyl CoA, encoded by k141_147_52.
- 6 acetylthiohex 2 enoyl CoA + H2O <-> 3 Hydroxy 6 acetylthiohexanoyl CoA in the cytosol. 3 hydroxyacyl CoA dehydratase  3 hydroxy 6 acetylthiohexanoyl CoA, encoded by k141_193_1 or k141_7_102.
- 3 Hydroxy 6 acetylthiohexanoyl CoA + NAD+ -> 3 Oxo 6 acetylthiohexanoyl CoA + H+ + NADH in the cytosol. 3 hydroxyacyl CoA dehydrogenase  3 oxo 6acetylthiohexanoyl CoA, encoded by k141_193_1 or k141_89_39.
- 3 Oxo 6 acetylthiohexanoyl CoA + CoA -> 4 Acetylthiobutanoyl CoA + Acetyl-CoA in the cytosol. Acetyl CoA C acyltransferase  3 oxo 6 acetylthiohexanoyl CoA, encoded by k141_106_51 or k141_193_2.
- 4 Acetylthiobutanoyl CoA + FAD + 2 H+ <-> 4 acetylthiobut 2 enoyl CoA + FADH2 in the cytosol. Acyl CoA dehydrogenase  4 acetylthiobutanoyl CoA, encoded by k141_147_52.
- 4 acetylthiobut 2 enoyl CoA + H2O <-> 3 Hydroxy 4 acetylthiobutanyl CoA in the cytosol. 3 hydroxyacyl CoA dehydratase  3 hydroxy 4 acetylthiobutanoyl CoA, encoded by k141_193_1 or k141_7_102.
- 3 hydroxy 11Z octadecenyl CoA + NAD+ -> 3 oxo 11Z octadecenyl CoA + H+ + NADH in the cytosol. 3 hydroxyacyl CoA dehydrogenase  3 oxo  11Z  octadecenyl CoA, encoded by k141_193_1 or k141_89_39.
- 3 oxo 11Z octadecenyl CoA + CoA -> Acetyl-CoA + Hexadecenoyl-CoA (n-C16:1CoA) in the cytosol. Acetyl CoA C acyltransferase  cis hexadec 9 enoyl CoA, encoded by k141_106_51 or k141_193_2.
- S 3 hydroxy 9Z hexadecenyl CoA + NAD+ -> 3 oxo 9Z hexadecenyl CoA + H+ + NADH in the cytosol. 3 hydroxyacyl CoA dehydrogenase  3 oxo  9Z  hexadecenyl CoA, encoded by k141_193_1 or k141_89_39.
- 3 oxo 9Z hexadecenyl CoA + CoA -> Acetyl-CoA + Tetradecenoyl-CoA (n-C14:1CoA) in the cytosol. Acetyl CoA C acyltransferase  cis tetradec 7 enoyl CoA, encoded by k141_106_51 or k141_193_2.
- S 3 hydroxy 7Z tetradecenyl CoA + NAD+ -> 3 oxo 7Z tetradecenyl CoA + H+ + NADH in the cytosol. 3 hydroxyacyl CoA dehydrogenase  3 oxo  7Z  tetradecenyl CoA, encoded by k141_193_1 or k141_89_39.
- 3 oxo 7Z tetradecenyl CoA + CoA -> Acetyl-CoA + Cis dodedec 5 enoyl CoA in the cytosol. Acetyl CoA C acyltransferase  cis dodedec 5 enoyl CoA  C121d5, encoded by k141_106_51 or k141_193_2.
- S 3 hydroxy 5Z dodedecenyl CoA + NAD+ -> 3 oxo 5Z dodedecenyl CoA + H+ + NADH in the cytosol. 3 hydroxyacyl CoA dehydrogenase  3 oxo  5Z  dodedecenyl CoA, encoded by k141_193_1 or k141_89_39.
- 3 oxo 5Z dodedecenyl CoA + CoA -> Acetyl-CoA + 1-decanoyl-CoA in the cytosol. Acetyl CoA C acyltransferase  cis dec 3 enoyl CoA  C101d3, encoded by k141_106_51 or k141_193_2.
- 1-decanoyl-CoA -> Trans-Dec-2-enoyl-CoA + H+ in the cytosol. Decenyl coa cis trans isomerization  cis dec 3 enoyl CoA, encoded by k141_193_1.
- S 3 hydroxy 9Z octadecenyl CoA + NAD+ -> 3 oxo 9Z octadecenyl CoA + H+ + NADH in the cytosol. 3 hydroxyacyl CoA dehydrogenase  3 oxo  9Z  octadecenyl CoA, encoded by k141_193_1 or k141_89_39.
- 3 oxo 9Z octadecenyl CoA + CoA -> Acetyl-CoA + Cis hexadec 7 enoyl CoA in the cytosol. Acetyl CoA C acyltransferase  cis hexadec 7 enoyl CoA, encoded by k141_106_51 or k141_193_2.
- S 3 hydroxy 7Z hexadecenyl CoA + NAD+ -> 3 oxo 7Z hexadecenyl CoA + H+ + NADH in the cytosol. 3 hydroxyacyl CoA dehydrogenase  3 oxo  7Z  hexadecenyl CoA, encoded by k141_193_1 or k141_89_39.
- 3 oxo 7Z hexadecenyl CoA + CoA -> Acetyl-CoA + Cis tetradec 5 enoyl CoATetradecenoyl CoA n C141d5CoA in the cytosol. Acetyl CoA C acyltransferase  cis tetradec 5 enoyl CoA, encoded by k141_106_51 or k141_193_2.
- 3-hydroxy-(5Z)-dodecenoyl-CoA + NAD+ -> 3 oxo 5Z tetradecenyl CoA + H+ + NADH in the cytosol. 3 hydroxyacyl CoA dehydrogenase  3 oxo  5Z  tetradecenyl CoA, encoded by k141_193_1 or k141_89_39.
- 3 oxo 5Z tetradecenyl CoA + CoA -> Acetyl-CoA + Cis dodedec 3 enoyl CoAdodedecenoyl CoA n C121d3CoA in the cytosol. Acetyl CoA C acyltransferase  cis dodedec 3 enoyl CoA  C121d3, encoded by k141_106_51 or k141_193_2.
- Cis dodedec 3 enoyl CoAdodedecenoyl CoA n C121d3CoA -> Trans-Dodec-2-enoyl-CoA in the cytosol. Dodecenyl coa cis trans isomerization  cis dodec 3 enoyl CoA, encoded by k141_193_1.
- S 3 hydroxy 6Z octadecenyl CoA + NAD+ -> 3 oxo 6Z octadecenyl CoA + H+ + NADH in the cytosol. 3 hydroxyacyl CoA dehydrogenase  3 oxo  6Z  octadecenyl CoA, encoded by k141_193_1 or k141_89_39.
- 3 oxo 6Z octadecenyl CoA + CoA -> Acetyl-CoA + Cis hexadec 4 enoyl CoA in the cytosol. Acetyl CoA C acyltransferase  cis hexadec 4 enoyl CoA, encoded by k141_106_51 or k141_193_2.
- S 3 hydroxy 4Z hexadecenyl CoA + NAD+ -> 3 oxo 4Z hexadecenyl CoA + H+ + NADH in the cytosol. 3 hydroxyacyl CoA dehydrogenase  3 oxo  4Z  hexadecenyl CoA, encoded by k141_193_1 or k141_89_39.
- 3 oxo 4Z hexadecenyl CoA + CoA -> Acetyl-CoA + Cis tetradec 2 enoyl CoATetradecenoyl CoA n C141 2Z CoA in the cytosol. Acetyl CoA C acyltransferase  cis tetradec 2 enoyl CoA, encoded by k141_106_51 or k141_193_2.
- Cis tetradec 2 enoyl CoATetradecenoyl CoA n C141 2Z CoA <-> Trans-Tetradec-2-enoyl-CoA in the cytosol. Cis trans enoyl CoA isomerase  cis tetradec 2 enoyl CoA, no gene assigned.
- S 3 hydroxy 9Z 12Z octadecedienyl CoA + NAD+ -> 3 oxo 9Z 12Z octadec dienyl CoA + H+ + NADH in the cytosol. 3 hydroxyacyl CoA dehydrogenase  3 oxo  9Z 12Z  octadec dienyl CoA, encoded by k141_193_1 or k141_89_39.
- 3 oxo 9Z 12Z octadec dienyl CoA + CoA -> Acetyl-CoA + Cis cis hexadec 7 10 dienoyl CoA in the cytosol. Acetyl CoA C acyltransferase  cis cis hexadec 7 10 dienoyl CoA, encoded by k141_106_51 or k141_193_2.
- 3-hydroxy-(7Z,10Z)-hexadecadienoyl-CoA + NAD+ -> 3-oxo-(7Z,10Z)-hexadecadienoyl-CoA + H+ + NADH in the cytosol. 3 hydroxyacyl CoA dehydrogenase  3 oxo  7Z 10Z  hexadec dienyl CoA, encoded by k141_193_1 or k141_89_39.
- 3-oxo-(7Z,10Z)-hexadecadienoyl-CoA + CoA -> Acetyl-CoA + Cis cis tetradec 5 8 dienoyl CoA in the cytosol. Acetyl CoA C acyltransferase  cis cis tetradec 5 8 dienoyl CoA, encoded by k141_106_51 or k141_193_2.
- S 3 hydroxy 5Z 8Z tetradecedienyl CoA + NAD+ -> 3 oxo 5Z 8Z tetradec dienyl CoA + H+ + NADH in the cytosol. 3 hydroxyacyl CoA dehydrogenase  3 oxo  5Z 8Z  tetradec dienyl CoA, encoded by k141_193_1 or k141_89_39.
- 3 oxo 5Z 8Z tetradec dienyl CoA + CoA -> Acetyl-CoA + Cis cis dodedec 3 6 dienoyl CoA in the cytosol. Acetyl CoA C acyltransferase  cis cis dodedec 3 6 dienoyl CoA, encoded by k141_106_51 or k141_193_2.
- Cis cis dodedec 3 6 dienoyl CoA -> Trans cis dodedec 2 6 dienoyl CoA in the cytosol. Cis trans isomerization  cis trans isomerization  3Z 6Z dodec dienoyl CoA, encoded by k141_193_1.
- S 3 hydroxy 6Z dodedecenyl CoA + NAD+ -> 3 oxo 6Z dodedecenyl CoA + H+ + NADH in the cytosol. 3 hydroxyacyl CoA dehydrogenase  3 oxo  6Z  dodedecenyl CoA, encoded by k141_193_1 or k141_89_39.
- 3 oxo 6Z dodedecenyl CoA + CoA -> Acetyl-CoA + 4 cis decenoyl CoA in the cytosol. Acetyl CoA C acyltransferase  4 cis decenoyl CoA, encoded by k141_106_51 or k141_193_2.
- 3 Hydroxy 4Z decenoyl CoA + NAD+ -> 3 oxo 4Z decenoyl CoA + H+ + NADH in the cytosol. 3 hydroxyacyl CoA dehydrogenase  3 oxo  4Z  decenyl CoA, encoded by k141_193_1 or k141_89_39.

Genes: k141_193_1, k141_184_15, k141_147_52, k141_7_102, k141_30_79, k141_151_25, k141_152_9, k141_275_7, k141_33_20, k141_143_30, k141_215_3, k141_215_5, k141_33_36, k141_275_4, k141_27_9, k141_268_103, k141_89_39, k141_106_51, k141_193_2